One subsystem of YL31 (AGStecher/OMM12-Resource), a genome-scale metabolic model of Flavonifractor plautii: 7 reactions and 2 genes.

- H2O + L-Arginine → Ornithine + Urea in the cytosol. L-Arginine amidinohydrolase (EC 3.5.3.1), encoded by QQR04786_1. KEGG R00551; MetaNetX MNXR95945.
- NAD + trans-4-Hydroxy-L-proline → 2 H+ + NADH + 3-Hydroxy-L-1-pyrroline-5-carboxylate in the cytosol. trans-4-Hydroxy-L-proline:NAD+ 5-oxidoreductase (EC 1.5.1.2), encoded by QQR06340_1. KEGG R03291; MetaNetX MNXR100698.
- NADP + trans-4-Hydroxy-L-proline → 2 H+ + NADPH + 3-Hydroxy-L-1-pyrroline-5-carboxylate in the cytosol. trans-4-Hydroxy-L-proline:NADP+ 5-oxidoreductase (EC 1.5.1.2), encoded by QQR06340_1. KEGG R03293; MetaNetX MNXR100699.
- L-Glutamate5-semialdehyde → H2O + H+ + 1-Pyrroline-5-carboxylate in the cytosol. L-glutamate 5-semialdehyde dehydratase (spontaneous), no gene assigned. KEGG R03314; MetaNetX MNXR99897.
- 2 H+ + NADH + 1-Pyrroline-5-carboxylate → NAD + L-Proline in the cytosol. L-Proline:NAD+ 5-oxidoreductase (EC 1.5.1.2), encoded by QQR06340_1. KEGG R01248; MetaNetX MNXR102303.
- L-Proline + Ubiquinone-8 → H+ + 1-Pyrroline-5-carboxylate + Ubiquinol-8 in the cytosol. proline oxidase (EC 1.5.1.2), encoded by QQR06340_1.
- 2 H+ + NADPH + 1-Pyrroline-5-carboxylate → NADP + L-Proline in the cytosol. L-Proline:NADP+ 5-oxidoreductase (EC 1.5.1.2), encoded by QQR06340_1. KEGG R01251; MetaNetX MNXR102302.

Subsystem: L-arginine degradation VI (arginase 2 pathway)